411467.62 (emmamglass/ProbioticsAndWomensHealth): Glutathione metabolism
Organism: Pseudoflavonifractor capillosus ATCC 29799
6 reactions and 5 genes.
The model file names no subsystems; reactions are grouped by the subsystem or pathway that their identifiers have in BiGG, VMH, KEGG or MetaCyc, so a group may be only a fragment of its pathway.
The model names genes by KEGG entries, such as fpla:A4U99_02830. These are probably homologs, not this organism's own genes.

1. Isocitrate Dehydrogenase (Nadp+) (rxn33806_c), EC 1.1.1.42
   NADP + Isocitrate -> NADPH + CO2 + 2-Oxoglutarate  (cytosol)
   Genes: fpla:A4U99_02830

2. S-adenosylmethioninamine:cadaverine 3-aminopropyltransferase (rxn12049_c), EC 2.5.1.16
   Cadaverine + S-Adenosylmethioninamine <-> Aminopropylcadaverine + H+ + 5-Methylthioadenosine  (cytosol)
   Genes: cso:CLS_12070

3. Cytosol Aminopeptidase (rxn31689_c), EC 3.4.11.1, 3.4.11.2, 3.4.11.23
   R-S-Cysteinylglycine + H2O <-> R-S-Alanine + Glycine  (cytosol)
   Genes: pcre:NCTC12858_01687 or fpla:A4U99_17775

4. L-cysteinylglycine dipeptidase (rxn32991_c), EC 3.4.11.1, 3.4.11.2, 3.4.11.23
   Cys-Gly + H2O <-> Glycine + L-Cysteine  (cytosol)
   Genes: pcre:NCTC12858_01687 or fpla:A4U99_17775

5. (5-L-Glutamyl)-L-amino-acid 5-glutamyltransferase (cyclizing) (rxn01981_c), EC 2.3.2.4
   gamma-Glutamylcysteine -> 5-Oxoproline + L-Cysteine  (cytosol)
   Genes: cct:CC1_08810

6. (5-L-Glutamyl)-L-amino-acid 5-glutamyltransferase (cyclizing) (rxn06472_c), EC 2.3.2.4
   (5-L-Glutamyl)-L-amino acid <-> L-Amino acid + 5-Oxoproline  (cytosol)
   Genes: cct:CC1_08810

Genes: fpla:A4U99_02830, cso:CLS_12070, pcre:NCTC12858_01687, fpla:A4U99_17775, cct:CC1_08810